One subsystem of Kineococcus_radiotolerans_SRS30216_SEED_model (yw595/SEED), a genome-scale metabolic model of Kineococcus radiotolerans SRS30216 = ATCC BAA-149: 18 reactions and 11 genes.

1. chorismate:L-glutamine aminotransferase, EC 2.6.1.85
   L-Glutamine + Chorismate <=> L-Glutamate + ADC  (cytosol)
   Genes: peg.3477

2. Tetrahydrofolate:L-glutamate gamma-ligase (ADP-forming), EC 6.3.2.17
   ATP + L-Glutamate + Tetrahydrofolate => ADP + Phosphate + H+ + THF-L-glutamate  (cytosol)
   Genes: peg.2762

3. 7,8-dihydropteroate:L-glutamate ligase (ADP-forming), EC 6.3.2.17
   ATP + L-Glutamate + Dihydropteroate => ADP + Phosphate + H+ + Dihydrofolate  (cytosol)
   Genes: peg.2762

4. 5,6,7,8-Tetrahydrofolate:NADP+ oxidoreductase, EC 1.5.1.3
   NADP + Tetrahydrofolate <=> NADPH + H+ + Dihydrofolate  (cytosol)
   Genes: peg.2506

5. Dihydrofolate:NADP+ oxidoreductase, EC 1.5.1.3
   NADP + Dihydrofolate <=> NADPH + H+ + Folate  (cytosol)
   Genes: peg.2506

6. 4-amino-4-deoxychorismate pyruvate-lyase, EC 4.1.3.38
   ADC => Pyruvate + H+ + ABEE  (cytosol)
   Genes: (peg.3475) or (peg.3616)

7. 2-Amino-4-hydroxy-6-hydroxymethyl-7,8-dihydropteridine:4-, EC 2.5.1.15
   ABEE + 6-hydroxymethyl dihydropterin <=> H2O + Dihydropteroate  (cytosol)
   Genes: peg.3072

8. 2-Amino-4-hydroxy-6-hydroxymethyl-7,8-dihydropteridine-, EC 2.5.1.15
   ABEE + 2-Amino-4-hydroxy-6-hydroxymethyl-7-8-dihydropteridinediphosphate => PPi + Dihydropteroate  (cytosol)
   Genes: peg.3072

9. 2'-Deoxyinosine-5'-triphosphate pyrophosphohydrolase, EC 3.6.1.19
   H2O + dITP => PPi + dIMP  (cytosol)
   Genes: peg.1064

10. Uridine triphosphate pyrophosphohydrolase, EC 3.6.1.8
   H2O + UTP => PPi + UMP  (cytosol)
   Genes: peg.1064

11. 2-Amino-4-hydroxy-6-(D-erythro-1,2,3-trihydroxypropyl)-7,8-, EC 4.1.2.25
   Dihydroneopterin <=> Glycolaldehyde + 6-hydroxymethyl dihydropterin  (cytosol)
   Genes: peg.3073

12. ATP:2-amino-4-hydroxy-6-hydroxymethyl-7,8-dihydropteridine, EC 2.7.6.3
   ATP + 6-hydroxymethyl dihydropterin <=> AMP + 2-Amino-4-hydroxy-6-hydroxymethyl-7-8-dihydropteridinediphosphate  (cytosol)
   Genes: peg.3074

13. 2'-Deoxyguanosine 5'-triphosphate pyrophosphohydrolase, EC 3.6.1.19
   H2O + dGTP => PPi + dGMP  (cytosol)
   Genes: peg.1064

14. 5,10-Methylenetetrahydrofolate:glycine hydroxymethyltransferase, EC 2.1.2.1
   H2O + Glycine + 5-10-Methylenetetrahydrofolate <=> L-Serine + Tetrahydrofolate  (cytosol)
   Genes: peg.3359

15. XTP pyrophosphohydrolase, EC 3.6.1.19
   H2O + XTP => PPi + XMP  (cytosol)
   Genes: peg.1064

16. 5,10-methylenetetrahydrofolate:NADP+ oxidoreductase, EC 1.5.1.5
   NADP + 5-10-Methylenetetrahydrofolate <=> NADPH + 5-10-Methenyltetrahydrofolate  (cytosol)
   Genes: peg.3360

17. Guanosine 5'-triphosphate pyrophosphohydrolase, EC 3.6.1.8
   H2O + GTP => PPi + GMP  (cytosol)
   Genes: peg.1064

18. Inosine 5'-triphosphate pyrophosphohydrolase, EC 3.6.1.8
   H2O + ITP => PPi + IMP  (cytosol)
   Genes: peg.1064

Genes: peg.3477, peg.1064, peg.3072, peg.3475, peg.3616, peg.3073, peg.3359, peg.3360, peg.2762, peg.2506, peg.3074

Subsystem: Folate Biosynthesis